AGORA2 Escherichia coli p0305293 11: Transport, periplasmatic (part 6 of 6)
Organism: Escherichia coli p0305293 11
1143 reactions.

963. Sb_Y (Intermediate Of M4) diffusion extracellular to periplasm (SB_Ytex)
   Sb_Y (Intermediate Of M4) [extracellular space] <-> Sb_Y (Intermediate Of M4) [periplasm]

964. SCH 488128 diffusion extracellular to periplasm (SCH_488128tex)
   SCH 488128 [extracellular space] <-> SCH 488128 [periplasm]

965. Glucuronate transport in via proton symport SCH 488128, periplasmatic (SCH_488128t2pp)
   H+ [periplasm] + SCH 488128 [periplasm] -> H+ [cytosol] + SCH 488128 [cytosol]

966. SCH 57871 Glucuronide diffusion extracellular to periplasm (SCH_57871_GLCtex)
   SCH 57871 Glucuronide [extracellular space] <-> SCH 57871 Glucuronide [periplasm]

967. Glucuronate transport in via proton symport SCH 57871 Glucuronide, periplasmatic (SCH_57871_GLCt2pp)
   H+ [periplasm] + SCH 57871 Glucuronide [periplasm] -> H+ [cytosol] + SCH 57871 Glucuronide [cytosol]

968. beta-glucuronidase reaction product export SCH 57871, periplasmatic (SCH_57871tepp)
   SCH 57871 [cytosol] -> SCH 57871 [periplasm]

969. SCH 57871 diffusion extracellular to periplasm (SCH_57871tex)
   SCH 57871 [extracellular space] <-> SCH 57871 [periplasm]

970. selenite diffusion extracellular to periplasm (SELNItex)
   selenite [extracellular space] <-> selenite [periplasm]

971. selenate diffusion extracellular to periplasm (SELtex)
   selenate [extracellular space] <-> selenate [periplasm]

972. D-serine diffusion extracellular to periplasm (SER_Dtex)
   D-serine [extracellular space] <-> D-serine [periplasm]

973. d_Serine transport via proton symport, periplasmatic (DSERt2rpp)
   H+ [periplasm] + D-serine [periplasm] <-> H+ [cytosol] + D-serine [cytosol]

974. L-serine diffusion extracellular to periplasm (SER_Ltex)
   L-serine [extracellular space] <-> L-serine [periplasm]

975. Major Facilitator (Mfs) Tcdb:2.A.18.8.1, periplasmatic (r2471pp)
   H+ [periplasm] + L-serine [periplasm] -> H+ [cytosol] + L-serine [cytosol]

976. Major Facilitator (Mfs) Tcdb:2.A.1.44.1, periplasmatic (r2526pp)
   L-serine [periplasm] <-> L-serine [cytosol]

977. Nw 1689 Acyl Glucuronide diffusion extracellular to periplasm (SFND_1689_GLCtex)
   Nw 1689 Acyl Glucuronide [extracellular space] <-> Nw 1689 Acyl Glucuronide [periplasm]

978. Glucuronate transport in via proton symport Nw 1689 Acyl Glucuronide, periplasmatic (SFND_1689_GLCt2pp)
   H+ [periplasm] + Nw 1689 Acyl Glucuronide [periplasm] -> H+ [cytosol] + Nw 1689 Acyl Glucuronide [cytosol]

979. beta-glucuronidase reaction product export Nw 1689 (N-Dealkylated Safinamide), periplasmatic (SFND_1689tepp)
   Nw 1689 (N-Dealkylated Safinamide) [cytosol] -> Nw 1689 (N-Dealkylated Safinamide) [periplasm]

980. Nw 1689 (N-Dealkylated Safinamide) diffusion extracellular to periplasm (SFND_1689tex)
   Nw 1689 (N-Dealkylated Safinamide) [extracellular space] <-> Nw 1689 (N-Dealkylated Safinamide) [periplasm]

981. Sulfathiazole Glucuronide diffusion extracellular to periplasm (SFTZ_GLCtex)
   Sulfathiazole Glucuronide [extracellular space] <-> Sulfathiazole Glucuronide [periplasm]

982. Glucuronate transport in via proton symport Sulfathiazole Glucuronide, periplasmatic (SFTZ_GLCt2pp)
   H+ [periplasm] + Sulfathiazole Glucuronide [periplasm] -> H+ [cytosol] + Sulfathiazole Glucuronide [cytosol]

983. beta-glucuronidase reaction product export Sulfathiazole, periplasmatic (SFTZtepp)
   Sulfathiazole [cytosol] -> Sulfathiazole [periplasm]

984. Sulfathiazole diffusion extracellular to periplasm (SFTZtex)
   Sulfathiazole [extracellular space] <-> Sulfathiazole [periplasm]

985. Siroheme diffusion extracellular to periplasm (SHEMEtex)
   Siroheme [extracellular space] <-> Siroheme [periplasm]

986. Siroheme transport via ABC system, periplasmatic (SHEMEabcpp)
   ATP [cytosol] + H2O [cytosol] + Siroheme [periplasm] -> ADP [cytosol] + H+ [cytosol] + phosphate [cytosol] + Siroheme [cytosol]

987. simvastatin-acyl-glucuronide diffusion extracellular to periplasm (SIMVGLUCtex)
   simvastatin-acyl-glucuronide [extracellular space] <-> simvastatin-acyl-glucuronide [periplasm]

988. Glucuronate transport in via proton symport simvastatin-acyl-glucuronide, periplasmatic (SIMVGLUCt2pp)
   H+ [periplasm] + simvastatin-acyl-glucuronide [periplasm] -> H+ [cytosol] + simvastatin-acyl-glucuronide [cytosol]

989. 2-Sulfamoylacetylphenol Glucuronide diffusion extracellular to periplasm (SMAP_GLCtex)
   2-Sulfamoylacetylphenol Glucuronide [extracellular space] <-> 2-Sulfamoylacetylphenol Glucuronide [periplasm]

990. Glucuronate transport in via proton symport 2-Sulfamoylacetylphenol Glucuronide, periplasmatic (SMAP_GLCt2pp)
   H+ [periplasm] + 2-Sulfamoylacetylphenol Glucuronide [periplasm] -> H+ [cytosol] + 2-Sulfamoylacetylphenol Glucuronide [cytosol]

991. beta-glucuronidase reaction product export 2-Sulfamoylacetylphenol, periplasmatic (SMAPtepp)
   2-Sulfamoylacetylphenol [cytosol] -> 2-Sulfamoylacetylphenol [periplasm]

992. 2-Sulfamoylacetylphenol diffusion extracellular to periplasm (SMAPtex)
   2-Sulfamoylacetylphenol [extracellular space] <-> 2-Sulfamoylacetylphenol [periplasm]

993. beta-glucuronidase reaction product export simvastatin dihydroxy acid form, periplasmatic (SMVACIDtepp)
   simvastatin dihydroxy acid form [cytosol] -> simvastatin dihydroxy acid form [periplasm]

994. simvastatin dihydroxy acid form diffusion extracellular to periplasm (SMVACIDtex)
   simvastatin dihydroxy acid form [extracellular space] <-> simvastatin dihydroxy acid form [periplasm]

995. SN38 glucuronide diffusion extracellular to periplasm (SN38Gtex)
   SN38 glucuronide [extracellular space] <-> SN38 glucuronide [periplasm]

996. Glucuronate transport in via proton symport SN38 glucuronide, periplasmatic (SN38Gt2pp)
   H+ [periplasm] + SN38 glucuronide [periplasm] -> H+ [cytosol] + SN38 glucuronide [cytosol]

997. beta-glucuronidase reaction product export SN-38 (active metabolite of irinotecan), periplasmatic (SN38tepp)
   SN-38 [cytosol] -> SN-38 [periplasm]

998. SN-38 diffusion extracellular to periplasm (SN38tex)
   SN-38 [extracellular space] <-> SN-38 [periplasm]

999. sulfate diffusion extracellular to periplasm (SO4tex)
   sulfate [extracellular space] <-> sulfate [periplasm]

1000. sulfate transport in via proton symport, periplasmatic (SO4t2pp)
   H+ [periplasm] + sulfate [periplasm] <-> H+ [cytosol] + sulfate [cytosol]

1001. sulfate transport via ABC system, periplasmatic (SULabcpp), EC 3.6.3.25
   ATP [cytosol] + H2O [cytosol] + sulfate [periplasm] -> ADP [cytosol] + H+ [cytosol] + phosphate [cytosol] + sulfate [cytosol]

1002. Spermidine diffusion extracellular to periplasm (SPMDtex)
   Spermidine [extracellular space] <-> Spermidine [periplasm]

1003. spermidine transport via ABC system, periplasmatic (SPMDabcpp), EC 3.6.3.31
   ATP [cytosol] + H2O [cytosol] + Spermidine [periplasm] -> ADP [cytosol] + H+ [cytosol] + phosphate [cytosol] + Spermidine [cytosol]

1004. Sulfinpyrazone Glucuronide diffusion extracellular to periplasm (SPZ_GLCtex)
   Sulfinpyrazone Glucuronide [extracellular space] <-> Sulfinpyrazone Glucuronide [periplasm]

1005. Glucuronate transport in via proton symport Sulfinpyrazone Glucuronide, periplasmatic (SPZ_GLCt2pp)
   H+ [periplasm] + Sulfinpyrazone Glucuronide [periplasm] -> H+ [cytosol] + Sulfinpyrazone Glucuronide [cytosol]

1006. Sulfinpyrazone Sulfone Glucuronide diffusion extracellular to periplasm (SPZ_SFN_GLCtex)
   Sulfinpyrazone Sulfone Glucuronide [extracellular space] <-> Sulfinpyrazone Sulfone Glucuronide [periplasm]

1007. Glucuronate transport in via proton symport Sulfinpyrazone Sulfone Glucuronide, periplasmatic (SPZ_SFN_GLCt2pp)
   H+ [periplasm] + Sulfinpyrazone Sulfone Glucuronide [periplasm] -> H+ [cytosol] + Sulfinpyrazone Sulfone Glucuronide [cytosol]

1008. beta-glucuronidase reaction product export Sulfinpyrazone Sulfone, periplasmatic (SPZ_SFNtepp)
   Sulfinpyrazone Sulfone [cytosol] -> Sulfinpyrazone Sulfone [periplasm]

1009. Sulfinpyrazone Sulfone diffusion extracellular to periplasm (SPZ_SFNtex)
   Sulfinpyrazone Sulfone [extracellular space] <-> Sulfinpyrazone Sulfone [periplasm]

1010. beta-glucuronidase reaction product export Sulfinpyrazone, periplasmatic (SPZtepp)
   Sulfinpyrazone [cytosol] -> Sulfinpyrazone [periplasm]

1011. Sulfinpyrazone diffusion extracellular to periplasm (SPZtex)
   Sulfinpyrazone [extracellular space] <-> Sulfinpyrazone [periplasm]

1012. Sitagliptin M3 (Ether Glucuronide Conjugate Of A Hydroxylated Derivative) diffusion extracellular to periplasm (STG_M3tex)
   Sitagliptin M3 (Ether Glucuronide Conjugate Of A Hydroxylated Derivative) [extracellular space] <-> Sitagliptin M3 (Ether Glucuronide Conjugate Of A Hydroxylated Derivative) [periplasm]

1013. Glucuronate transport in via proton symport Sitagliptin M3 (Ether Glucuronide Conjugate Of A Hydroxylated Derivative), periplasm... <Preview truncated at 128 characters> (STG_M3t2pp)
   H+ [periplasm] + Sitagliptin M3 (Ether Glucuronide Conjugate Of A Hydroxylated Derivative) [periplasm] -> H+ [cytosol] + Sitagliptin M3 (Ether Glucuronide Conjugate Of A Hydroxylated Derivative) [cytosol]

1014. Sitagliptin M4 (N-Carbomyl Glucuronide Conjugate) diffusion extracellular to periplasm (STG_M4tex)
   Sitagliptin M4 (N-Carbomyl Glucuronide Conjugate) [extracellular space] <-> Sitagliptin M4 (N-Carbomyl Glucuronide Conjugate) [periplasm]

1015. Glucuronate transport in via proton symport Sitagliptin M4 (N-Carbomyl Glucuronide Conjugate), periplasmatic (STG_M4t2pp)
   H+ [periplasm] + Sitagliptin M4 (N-Carbomyl Glucuronide Conjugate) [periplasm] -> H+ [cytosol] + Sitagliptin M4 (N-Carbomyl Glucuronide Conjugate) [cytosol]

1016. beta-glucuronidase reaction product export Sitagliptin, periplasmatic (STGtepp)
   Sitagliptin [cytosol] -> Sitagliptin [periplasm]

1017. Sitagliptin diffusion extracellular to periplasm (STGtex)
   Sitagliptin [extracellular space] <-> Sitagliptin [periplasm]

1018. Sucrose diffusion extracellular to periplasm (SUCRtex)
   Sucrose [extracellular space] <-> Sucrose [periplasm]

1019. sucrose transport via PEP:Pyr PTS, periplasmatic (SUCptspp)
   Phosphoenolpyruvate [cytosol] + Sucrose [periplasm] -> Pyruvate [cytosol] + Sucrose 6-phosphate [cytosol]

1020. sulfoacetate diffusion extracellular to periplasm (SULFACtex)
   sulfoacetate [extracellular space] <-> sulfoacetate [periplasm]

1021. sulfoacetate transport via ABC system, periplasmatic (SULFACabcpp)
   ATP [cytosol] + H2O [cytosol] + sulfoacetate [periplasm] -> ADP [cytosol] + H+ [cytosol] + phosphate [cytosol] + sulfoacetate [cytosol]

1022. S-4-Hydroxywarfarin Glucuronate diffusion extracellular to periplasm (S_4OH_WARF_GLCtex)
   S-4-Hydroxywarfarin Glucuronate [extracellular space] <-> S-4-Hydroxywarfarin Glucuronate [periplasm]

1023. Glucuronate transport in via proton symport S-4-Hydroxywarfarin Glucuronate, periplasmatic (S_4OH_WARF_GLCt2pp)
   S-4-Hydroxywarfarin Glucuronate [periplasm] + H+ [periplasm] -> S-4-Hydroxywarfarin Glucuronate [cytosol] + H+ [cytosol]

1024. beta-glucuronidase reaction product export S-4-Hydroxywarfarin, periplasmatic (S_4OH_WARFtepp)
   S-4-Hydroxywarfarin [cytosol] -> S-4-Hydroxywarfarin [periplasm]

1025. S-4-Hydroxywarfarin diffusion extracellular to periplasm (S_4OH_WARFtex)
   S-4-Hydroxywarfarin [extracellular space] <-> S-4-Hydroxywarfarin [periplasm]

1026. S-6-Hydroxywarfarin Glucuronate diffusion extracellular to periplasm (S_6OH_WARF_GLCtex)
   S-6-Hydroxywarfarin Glucuronate [extracellular space] <-> S-6-Hydroxywarfarin Glucuronate [periplasm]

1027. Glucuronate transport in via proton symport S-6-Hydroxywarfarin Glucuronate, periplasmatic (S_6OH_WARF_GLCt2pp)
   S-6-Hydroxywarfarin Glucuronate [periplasm] + H+ [periplasm] -> S-6-Hydroxywarfarin Glucuronate [cytosol] + H+ [cytosol]

1028. beta-glucuronidase reaction product export S-6-Hydroxywarfarin, periplasmatic (S_6OH_WARFtepp)
   S-6-Hydroxywarfarin [cytosol] -> S-6-Hydroxywarfarin [periplasm]

1029. S-6-Hydroxywarfarin diffusion extracellular to periplasm (S_6OH_WARFtex)
   S-6-Hydroxywarfarin [extracellular space] <-> S-6-Hydroxywarfarin [periplasm]

1030. D-Tagaturonate diffusion extracellular to periplasm (TAGURtex)
   D-Tagaturonate [extracellular space] <-> D-Tagaturonate [periplasm]

1031. D-Tagaturonate transport via ABC system, periplasmatic (TAGURabcpp)
   ATP [cytosol] + H2O [cytosol] + D-Tagaturonate [periplasm] -> ADP [cytosol] + H+ [cytosol] + phosphate [cytosol] + D-Tagaturonate [cytosol]

1032. N-(2-Methyl-3-Chlorophenyl)-Anthranilic Acid diffusion extracellular to periplasm (TATtex)
   N-(2-Methyl-3-Chlorophenyl)-Anthranilic Acid [extracellular space] <-> N-(2-Methyl-3-Chlorophenyl)-Anthranilic Acid [periplasm]

1033. Glucuronate transport in via proton symport N-(2-Methyl-3-Chlorophenyl)-Anthranilic Acid, periplasmatic (TATt2pp)
   H+ [periplasm] + N-(2-Methyl-3-Chlorophenyl)-Anthranilic Acid [periplasm] -> H+ [cytosol] + N-(2-Methyl-3-Chlorophenyl)-Anthranilic Acid [cytosol]

1034. Taurine diffusion extracellular to periplasm (TAURtex)
   Taurine [extracellular space] <-> Taurine [periplasm]

1035. taurine transport via ABC system, periplasmatic (TAURabcpp), EC 3.6.3.36
   ATP [cytosol] + H2O [cytosol] + Taurine [periplasm] -> ADP [cytosol] + H+ [cytosol] + phosphate [cytosol] + Taurine [cytosol]

1036. Troglitazone Glucuronide diffusion extracellular to periplasm (TGZ_GLCtex)
   Troglitazone Glucuronide [extracellular space] <-> Troglitazone Glucuronide [periplasm]

1037. Glucuronate transport in via proton symport Troglitazone Glucuronide, periplasmatic (TGZ_GLCt2pp)
   H+ [periplasm] + Troglitazone Glucuronide [periplasm] -> H+ [cytosol] + Troglitazone Glucuronide [cytosol]

1038. beta-glucuronidase reaction product export Troglitazone, periplasmatic (TGZtepp)
   Troglitazone [cytosol] -> Troglitazone [periplasm]

1039. Troglitazone diffusion extracellular to periplasm (TGZtex)
   Troglitazone [extracellular space] <-> Troglitazone [periplasm]

1040. Tetrahydrofolate secretion, periplasmatic (THFtepp)
   5,6,7,8-Tetrahydrofolate [cytosol] -> 5,6,7,8-Tetrahydrofolate [periplasm]

1041. 5,6,7,8-Tetrahydrofolate diffusion extracellular to periplasm (THFtex)
   5,6,7,8-Tetrahydrofolate [extracellular space] <-> 5,6,7,8-Tetrahydrofolate [periplasm]

1042. Thiamin diffusion extracellular to periplasm (THMtex)
   Thiamin [extracellular space] <-> Thiamin [periplasm]

1043. thiamine transport via ABC system, periplasmatic (THMabcpp)
   ATP [cytosol] + H2O [cytosol] + Thiamin [periplasm] -> ADP [cytosol] + H+ [cytosol] + phosphate [cytosol] + Thiamin [cytosol]

1044. Thiamine export via diffusion, periplasmatic (THMtepp)
   Thiamin [cytosol] -> Thiamin [periplasm]

1045. L-threonine diffusion extracellular to periplasm (THR_Ltex)
   L-threonine [extracellular space] <-> L-threonine [periplasm]

1046. L-threonine reversible transport via proton symport, periplasmatic (THRt2rpp)
   H+ [periplasm] + L-threonine [periplasm] <-> H+ [cytosol] + L-threonine [cytosol]

1047. beta-glucuronidase reaction product export thiomethyl-sulphoxide-conjugate-acetaminophen, periplasmatic (THSACMPtepp)
   thiomethyl-sulphoxide-conjugate-acetaminophen [cytosol] -> thiomethyl-sulphoxide-conjugate-acetaminophen [periplasm]

1048. thiomethyl-sulphoxide-conjugate-acetaminophen diffusion extracellular to periplasm (THSACMPtex)
   thiomethyl-sulphoxide-conjugate-acetaminophen [extracellular space] <-> thiomethyl-sulphoxide-conjugate-acetaminophen [periplasm]

1049. Thymidine diffusion extracellular to periplasm (THYMDtex)
   Thymidine [extracellular space] <-> Thymidine [periplasm]

1050. Thymidine Transport in via Proton Symport Reversible, periplasmatic (THMDt2rpp)
   H+ [periplasm] + Thymidine [periplasm] <-> H+ [cytosol] + Thymidine [cytosol]

1051. Thymidine Transport in via Sodium Symport, periplasmatic (THMDt4pp)
   Sodium [periplasm] + Thymidine [periplasm] -> Sodium [cytosol] + Thymidine [cytosol]

1052. beta-glucuronidase reaction product export Tolfenamic Acid 1A, periplasmatic (TLF_A_1Atepp)
   Tolfenamic Acid 1A [cytosol] -> Tolfenamic Acid 1A [periplasm]

1053. Tolfenamic Acid 1A diffusion extracellular to periplasm (TLF_A_1Atex)
   Tolfenamic Acid 1A [extracellular space] <-> Tolfenamic Acid 1A [periplasm]

1054. beta-glucuronidase reaction product export Tolfenamic Acid 1B, periplasmatic (TLF_A_1Btepp)
   Tolfenamic Acid 1B [cytosol] -> Tolfenamic Acid 1B [periplasm]

1055. Tolfenamic Acid 1B diffusion extracellular to periplasm (TLF_A_1Btex)
   Tolfenamic Acid 1B [extracellular space] <-> Tolfenamic Acid 1B [periplasm]

1056. beta-glucuronidase reaction product export Tolfenamic Acid 1X, periplasmatic (TLF_A_1Xtepp)
   Tolfenamic Acid 1X [cytosol] -> Tolfenamic Acid 1X [periplasm]

1057. Tolfenamic Acid 1X diffusion extracellular to periplasm (TLF_A_1Xtex)
   Tolfenamic Acid 1X [extracellular space] <-> Tolfenamic Acid 1X [periplasm]

1058. beta-glucuronidase reaction product export Tolfenamic Acid 2A, periplasmatic (TLF_A_2Atepp)
   Tolfenamic Acid 2A [cytosol] -> Tolfenamic Acid 2A [periplasm]

1059. Tolfenamic Acid 2A diffusion extracellular to periplasm (TLF_A_2Atex)
   Tolfenamic Acid 2A [extracellular space] <-> Tolfenamic Acid 2A [periplasm]

1060. beta-glucuronidase reaction product export Tolfenamic Acid 2, periplasmatic (TLF_A_2tepp)
   Tolfenamic Acid 2 [cytosol] -> Tolfenamic Acid 2 [periplasm]

1061. Tolfenamic Acid 2 diffusion extracellular to periplasm (TLF_A_2tex)
   Tolfenamic Acid 2 [extracellular space] <-> Tolfenamic Acid 2 [periplasm]

1062. beta-glucuronidase reaction product export Tolfenamic Acid 3, periplasmatic (TLF_A_3tepp)
   Tolfenamic Acid 3 [cytosol] -> Tolfenamic Acid 3 [periplasm]

1063. Tolfenamic Acid 3 diffusion extracellular to periplasm (TLF_A_3tex)
   Tolfenamic Acid 3 [extracellular space] <-> Tolfenamic Acid 3 [periplasm]

1064. beta-glucuronidase reaction product export Tolfenamic Acid 4, periplasmatic (TLF_A_4tepp)
   Tolfenamic Acid 4 [cytosol] -> Tolfenamic Acid 4 [periplasm]

1065. Tolfenamic Acid 4 diffusion extracellular to periplasm (TLF_A_4tex)
   Tolfenamic Acid 4 [extracellular space] <-> Tolfenamic Acid 4 [periplasm]

1066. N-(2-Hydroxymethyl-3-Chlorophenyl)-Anthranilic Acid  diffusion extracellular to periplasm (TLF_A_M1tex)
   N-(2-Hydroxymethyl-3-Chlorophenyl)-Anthranilic Acid [extracellular space] <-> N-(2-Hydroxymethyl-3-Chlorophenyl)-Anthranilic Acid [periplasm]

1067. Glucuronate transport in via proton symport N-(2-Hydroxymethyl-3-Chlorophenyl)-Anthranilic Acid, periplasmatic (TLF_A_M1t2pp)
   H+ [periplasm] + N-(2-Hydroxymethyl-3-Chlorophenyl)-Anthranilic Acid [periplasm] -> H+ [cytosol] + N-(2-Hydroxymethyl-3-Chlorophenyl)-Anthranilic Acid [cytosol]

1068. N-(2-Hydroxymethyl-3-Chloro-4-Hydroxyphenyl)-Anthranilic Acid  diffusion extracellular to periplasm (TLF_A_M2tex)
   N-(2-Hydroxymethyl-3-Chloro-4-Hydroxyphenyl)-Anthranilic Acid [extracellular space] <-> N-(2-Hydroxymethyl-3-Chloro-4-Hydroxyphenyl)-Anthranilic Acid [periplasm]

1069. Glucuronate transport in via proton symport N-(2-Hydroxymethyl-3-Chloro-4-Hydroxyphenyl)-Anthranilic Acid, periplasmatic (TLF_A_M2t2pp)
   H+ [periplasm] + N-(2-Hydroxymethyl-3-Chloro-4-Hydroxyphenyl)-Anthranilic Acid [periplasm] -> H+ [cytosol] + N-(2-Hydroxymethyl-3-Chloro-4-Hydroxyphenyl)-Anthranilic Acid [cytosol]

1070. N-(2-Formyl-3-Chlorophenyl) Anthranilic Acid  diffusion extracellular to periplasm (TLF_A_M3tex)
   N-(2-Formyl-3-Chlorophenyl) Anthranilic Acid [extracellular space] <-> N-(2-Formyl-3-Chlorophenyl) Anthranilic Acid [periplasm]

1071. Glucuronate transport in via proton symport N-(2-Formyl-3-Chlorophenyl) Anthranilic Acid, periplasmatic (TLF_A_M3t2pp)
   H+ [periplasm] + N-(2-Formyl-3-Chlorophenyl) Anthranilic Acid [periplasm] -> H+ [cytosol] + N-(2-Formyl-3-Chlorophenyl) Anthranilic Acid [cytosol]

1072. Tolfenamic Acid M4A diffusion extracellular to periplasm (TLF_A_M4Atex)
   Tolfenamic Acid M4A [extracellular space] <-> Tolfenamic Acid M4A [periplasm]

1073. Glucuronate transport in via proton symport Tolfenamic Acid M4A, periplasmatic (TLF_A_M4At2pp)
   H+ [periplasm] + Tolfenamic Acid M4A [periplasm] -> H+ [cytosol] + Tolfenamic Acid M4A [cytosol]

1074. N-(2-Methyl-3- Chloro-4-Hydroxyphenyl)-Anthranilic Acid  diffusion extracellular to periplasm (TLF_A_M4tex)
   N-(2-Methyl-3- Chloro-4-Hydroxyphenyl)-Anthranilic Acid [extracellular space] <-> N-(2-Methyl-3- Chloro-4-Hydroxyphenyl)-Anthranilic Acid [periplasm]

1075. Glucuronate transport in via proton symport N-(2-Methyl-3- Chloro-4-Hydroxyphenyl)-Anthranilic Acid, periplasmatic (TLF_A_M4t2pp)
   H+ [periplasm] + N-(2-Methyl-3- Chloro-4-Hydroxyphenyl)-Anthranilic Acid [periplasm] -> H+ [cytosol] + N-(2-Methyl-3- Chloro-4-Hydroxyphenyl)-Anthranilic Acid [cytosol]

1076. Tolfenamic Acid M5A diffusion extracellular to periplasm (TLF_A_M5Atex)
   Tolfenamic Acid M5A [extracellular space] <-> Tolfenamic Acid M5A [periplasm]

1077. Glucuronate transport in via proton symport Tolfenamic Acid M5A, periplasmatic (TLF_A_M5At2pp)
   H+ [periplasm] + Tolfenamic Acid M5A [periplasm] -> H+ [cytosol] + Tolfenamic Acid M5A [cytosol]

1078. Tolfenamic Acid M5B diffusion extracellular to periplasm (TLF_A_M5Btex)
   Tolfenamic Acid M5B [extracellular space] <-> Tolfenamic Acid M5B [periplasm]

1079. Glucuronate transport in via proton symport Tolfenamic Acid M5B, periplasmatic (TLF_A_M5Bt2pp)
   H+ [periplasm] + Tolfenamic Acid M5B [periplasm] -> H+ [cytosol] + Tolfenamic Acid M5B [cytosol]

1080. N-(2-Methyl-3-Chloro-5-Hydroxyphenyl)-Anthranilic Acid  diffusion extracellular to periplasm (TLF_A_M5tex)
   N-(2-Methyl-3-Chloro-5-Hydroxyphenyl)-Anthranilic Acid [extracellular space] <-> N-(2-Methyl-3-Chloro-5-Hydroxyphenyl)-Anthranilic Acid [periplasm]

1081. Glucuronate transport in via proton symport N-(2-Methyl-3-Chloro-5-Hydroxyphenyl)-Anthranilic Acid, periplasmatic (TLF_A_M5t2pp)
   H+ [periplasm] + N-(2-Methyl-3-Chloro-5-Hydroxyphenyl)-Anthranilic Acid [periplasm] -> H+ [cytosol] + N-(2-Methyl-3-Chloro-5-Hydroxyphenyl)-Anthranilic Acid [cytosol]

1082. beta-glucuronidase reaction product export N-(2-Methyl-3-Chloro-5-Hydroxyphenyl)-Anthranilic Acid, periplasmatic (TLF_A_M5tepp)
   N-(2-Methyl-3-Chloro-5-Hydroxyphenyl)-Anthranilic Acid [cytosol] -> N-(2-Methyl-3-Chloro-5-Hydroxyphenyl)-Anthranilic Acid [periplasm]

1083. N-(2-Carboxy-3-Chlorophenyl)-Anthranilic Acid  diffusion extracellular to periplasm (TLF_A_M6tex)
   N-(2-Carboxy-3-Chlorophenyl)-Anthranilic Acid [extracellular space] <-> N-(2-Carboxy-3-Chlorophenyl)-Anthranilic Acid [periplasm]

1084. Glucuronate transport in via proton symport N-(2-Carboxy-3-Chlorophenyl)-Anthranilic Acid, periplasmatic (TLF_A_M6t2pp)
   H+ [periplasm] + N-(2-Carboxy-3-Chlorophenyl)-Anthranilic Acid [periplasm] -> H+ [cytosol] + N-(2-Carboxy-3-Chlorophenyl)-Anthranilic Acid [cytosol]

1085. N-(2-Methyl-3-Chloro-4-Metoxyphenyl)-Anthranilic Acid  diffusion extracellular to periplasm (TLF_A_M9tex)
   N-(2-Methyl-3-Chloro-4-Metoxyphenyl)-Anthranilic Acid [extracellular space] <-> N-(2-Methyl-3-Chloro-4-Metoxyphenyl)-Anthranilic Acid [periplasm]

1086. Glucuronate transport in via proton symport N-(2-Methyl-3-Chloro-4-Metoxyphenyl)-Anthranilic Acid, periplasmatic (TLF_A_M9t2pp)
   H+ [periplasm] + N-(2-Methyl-3-Chloro-4-Metoxyphenyl)-Anthranilic Acid [periplasm] -> H+ [cytosol] + N-(2-Methyl-3-Chloro-4-Metoxyphenyl)-Anthranilic Acid [cytosol]

1087. beta-glucuronidase reaction product export Tolfenamic Acid, periplasmatic (TLF_Atepp)
   Tolfenamic Acid [cytosol] -> Tolfenamic Acid [periplasm]

1088. Tolfenamic Acid diffusion extracellular to periplasm (TLF_Atex)
   Tolfenamic Acid [extracellular space] <-> Tolfenamic Acid [periplasm]

1089. Telmisartan Glucuronide diffusion extracellular to periplasm (TLMS_GLCtex)
   Telmisartan Glucuronide [extracellular space] <-> Telmisartan Glucuronide [periplasm]

1090. Glucuronate transport in via proton symport Telmisartan Glucuronide, periplasmatic (TLMS_GLCt2pp)
   H+ [periplasm] + Telmisartan Glucuronide [periplasm] -> H+ [cytosol] + Telmisartan Glucuronide [cytosol]

1091. beta-glucuronidase reaction product export Telmisartan, periplasmatic (TLMStepp)
   Telmisartan [cytosol] -> Telmisartan [periplasm]

1092. Telmisartan diffusion extracellular to periplasm (TLMStex)
   Telmisartan [extracellular space] <-> Telmisartan [periplasm]

1093. beta-glucuronidase reaction product export thiomethyl-conjugate-acetaminophen, periplasmatic (TMACMPtepp)
   thiomethyl-conjugate-acetaminophen [cytosol] -> thiomethyl-conjugate-acetaminophen [periplasm]

1094. thiomethyl-conjugate-acetaminophen diffusion extracellular to periplasm (TMACMPtex)
   thiomethyl-conjugate-acetaminophen [extracellular space] <-> thiomethyl-conjugate-acetaminophen [periplasm]

1095. Trimethylamine N-oxide diffusion extracellular to periplasm (TMAOtex)
   Trimethylamine N-oxide [extracellular space] <-> Trimethylamine N-oxide [periplasm]

1096. trimethylamine diffusion extracellular to periplasm (TMAtex)
   trimethylamine [extracellular space] <-> trimethylamine [periplasm]

1097. Tolcapone N-Acetyl Amino Glucuronide diffusion extracellular to periplasm (TOLCP_AC_GLCtex)
   Tolcapone N-Acetyl Amino Glucuronide [extracellular space] <-> Tolcapone N-Acetyl Amino Glucuronide [periplasm]

1098. Glucuronate transport in via proton symport Tolcapone N-Acetyl Amino Glucuronide, periplasmatic (TOLCP_AC_GLCt2pp)
   H+ [periplasm] + Tolcapone N-Acetyl Amino Glucuronide [periplasm] -> H+ [cytosol] + Tolcapone N-Acetyl Amino Glucuronide [cytosol]

1099. beta-glucuronidase reaction product export Tolcapone N-Acetyl Amino Metabolite, periplasmatic (TOLCP_ACtepp)
   Tolcapone N-Acetyl Amino Metabolite [cytosol] -> Tolcapone N-Acetyl Amino Metabolite [periplasm]

1100. Tolcapone N-Acetyl Amino Metabolite diffusion extracellular to periplasm (TOLCP_ACtex)
   Tolcapone N-Acetyl Amino Metabolite [extracellular space] <-> Tolcapone N-Acetyl Amino Metabolite [periplasm]

1101. Tolcapone Amine Glucuronide diffusion extracellular to periplasm (TOLCP_AM_GLCtex)
   Tolcapone Amine Glucuronide [extracellular space] <-> Tolcapone Amine Glucuronide [periplasm]

1102. Glucuronate transport in via proton symport Tolcapone Amine Glucuronide, periplasmatic (TOLCP_AM_GLCt2pp)
   H+ [periplasm] + Tolcapone Amine Glucuronide [periplasm] -> H+ [cytosol] + Tolcapone Amine Glucuronide [cytosol]

1103. beta-glucuronidase reaction product export Tolcapone Amine Derivative, periplasmatic (TOLCP_AMtepp)
   Tolcapone Amine Derivative [cytosol] -> Tolcapone Amine Derivative [periplasm]

1104. Tolcapone Amine Derivative diffusion extracellular to periplasm (TOLCP_AMtex)
   Tolcapone Amine Derivative [extracellular space] <-> Tolcapone Amine Derivative [periplasm]

1105. Tolcapone 3-Beta-D-Glucuronide diffusion extracellular to periplasm (TOLCP_GLCtex)
   Tolcapone 3-Beta-D-Glucuronide [extracellular space] <-> Tolcapone 3-Beta-D-Glucuronide [periplasm]

1106. Glucuronate transport in via proton symport Tolcapone 3-Beta-D-Glucuronide, periplasmatic (TOLCP_GLCt2pp)
   H+ [periplasm] + Tolcapone 3-Beta-D-Glucuronide [periplasm] -> H+ [cytosol] + Tolcapone 3-Beta-D-Glucuronide [cytosol]

1107. beta-glucuronidase reaction product export Tolcapone?Ñ?è, periplasmatic (TOLCPtepp)
   Tolcapone [cytosol] -> Tolcapone [periplasm]

1108. Tolcapone?Ñ?è diffusion extracellular to periplasm (TOLCPtex)
   Tolcapone [extracellular space] <-> Tolcapone [periplasm]

1109. beta-glucuronidase reaction product export Tempol Hydroxylamine, periplasmatic (TPNOHtepp)
   Tempol Hydroxylamine [cytosol] -> Tempol Hydroxylamine [periplasm]

1110. Tempol Hydroxylamine diffusion extracellular to periplasm (TPNOHtex)
   Tempol Hydroxylamine [extracellular space] <-> Tempol Hydroxylamine [periplasm]

1111. Tempol 1-O-Glucuronide And 4-O-Glucoside diffusion extracellular to periplasm (TPNO_1GLC_4Gtex)
   Tempol 1-O-Glucuronide And 4-O-Glucoside [extracellular space] <-> Tempol 1-O-Glucuronide And 4-O-Glucoside [periplasm]

1112. Glucuronate transport in via proton symport Tempol 1-O-Glucuronide And 4-O-Glucoside, periplasmatic (TPNO_1GLC_4Gt2pp)
   H+ [periplasm] + Tempol 1-O-Glucuronide And 4-O-Glucoside [periplasm] -> H+ [cytosol] + Tempol 1-O-Glucuronide And 4-O-Glucoside [cytosol]

1113. Tempol 4-O-Glucuronide diffusion extracellular to periplasm (TPNO_4GLCtex)
   Tempol 4-O-Glucuronide [extracellular space] <-> Tempol 4-O-Glucuronide [periplasm]

1114. Glucuronate transport in via proton symport Tempol 4-O-Glucuronide, periplasmatic (TPNO_4GLCt2pp)
   H+ [periplasm] + Tempol 4-O-Glucuronide [periplasm] -> H+ [cytosol] + Tempol 4-O-Glucuronide [cytosol]

1115. beta-glucuronidase reaction product export Tempol 4-O-Glucoside, periplasmatic (TPNO_4Gtepp)
   Tempol 4-O-Glucoside [cytosol] -> Tempol 4-O-Glucoside [periplasm]

1116. Tempol 4-O-Glucoside diffusion extracellular to periplasm (TPNO_4Gtex)
   Tempol 4-O-Glucoside [extracellular space] <-> Tempol 4-O-Glucoside [periplasm]

1117. Trehalose diffusion extracellular to periplasm (TREtex)
   Trehalose [extracellular space] <-> Trehalose [periplasm]

1118. trehalose transport via PEP:Pyr PTS, periplasmatic (TREptspp), EC 2.7.1.69
   Phosphoenolpyruvate [cytosol] + Trehalose [periplasm] -> Pyruvate [cytosol] + alpha,alpha-Trehalose 6-phosphate [cytosol]

1119. L-tryptophan diffusion extracellular to periplasm (TRP_Ltex)
   L-tryptophan [extracellular space] <-> L-tryptophan [periplasm]

1120. L-tryptophan reversible transport via proton symport, periplasmatic (TRPt2rpp)
   H+ [periplasm] + L-tryptophan [periplasm] <-> H+ [cytosol] + L-tryptophan [cytosol]

1121. thiomethyl-sulphoxide-acetaminophen-glucuronide diffusion extracellular to periplasm (TSACMGLUCtex)
   thiomethyl-sulphoxide-acetaminophen-glucuronide [extracellular space] <-> thiomethyl-sulphoxide-acetaminophen-glucuronide [periplasm]

1122. Glucuronate transport in via proton symport thiomethyl-sulphoxide-acetaminophen-glucuronide, periplasmatic (TSACMGLUCt2pp)
   H+ [periplasm] + thiomethyl-sulphoxide-acetaminophen-glucuronide [periplasm] -> H+ [cytosol] + thiomethyl-sulphoxide-acetaminophen-glucuronide [cytosol]

1123. thiosulfate(2-) diffusion extracellular to periplasm (TSULtex)
   thiosulfate(2-) [extracellular space] <-> thiosulfate(2-) [periplasm]

1124. thiosulfate transport via ABC system, periplasmatic (TSULabcpp), EC 3.6.3.25
   ATP [cytosol] + H2O [cytosol] + thiosulfate(2-) [periplasm] -> ADP [cytosol] + H+ [cytosol] + phosphate [cytosol] + thiosulfate(2-) [cytosol]

1125. tetradecanoate (n-C14:0) diffusion extracellular to periplasm (TTDCAtex)
   tetradecanoate (n-C14:0) [extracellular space] <-> tetradecanoate (n-C14:0) [periplasm]

1126. Tetradecanoate transport via proton symport, periplasmatic (TTDCAt2pp)
   H+ [periplasm] + tetradecanoate (n-C14:0) [periplasm] -> H+ [cytosol] + tetradecanoate (n-C14:0) [cytosol]

1127. L-tyrosine diffusion extracellular to periplasm (TYR_Ltex)
   L-tyrosine [extracellular space] <-> L-tyrosine [periplasm]

1128. L-tyrosine reversible transport via proton symport, periplasmatic (TYRt2rpp)
   H+ [periplasm] + L-tyrosine [periplasm] <-> H+ [cytosol] + L-tyrosine [cytosol]

1129. uracil diffusion extracellular to periplasm (URAtex)
   uracil [extracellular space] <-> uracil [periplasm]

1130. uracil transport in via proton symport, periplasmatic (URAt2pp)
   H+ [periplasm] + uracil [periplasm] -> H+ [cytosol] + uracil [cytosol]

1131. Uridine diffusion extracellular to periplasm (URItex)
   Uridine [extracellular space] <-> Uridine [periplasm]

1132. Uridine Transport in via Proton Symport Reversible, periplasmatic (URIt2rpp)
   H+ [periplasm] + Uridine [periplasm] <-> H+ [cytosol] + Uridine [cytosol]

1133. Uridine Transport in via Sodium Symport, periplasmatic (URIt4pp)
   Sodium [periplasm] + Uridine [periplasm] -> Sodium [cytosol] + Uridine [cytosol]

1134. L-valine diffusion extracellular to periplasm (VAL_Ltex)
   L-valine [extracellular space] <-> L-valine [periplasm]

1135. L-valine transport via ABC system, periplasmatic (VALabcpp)
   ATP [cytosol] + H2O [cytosol] + L-valine [periplasm] -> ADP [cytosol] + H+ [cytosol] + phosphate [cytosol] + L-valine [cytosol]

1136. L-valine reversible transport via proton symport, periplasmatic (VALt2rpp)
   H+ [periplasm] + L-valine [periplasm] <-> H+ [cytosol] + L-valine [cytosol]

1137. Xanthine diffusion extracellular to periplasm (XANtex)
   Xanthine [extracellular space] <-> Xanthine [periplasm]

1138. xanthine transport in via proton symport, periplasmatic (XANt2pp)
   H+ [periplasm] + Xanthine [periplasm] -> H+ [cytosol] + Xanthine [cytosol]

1139. aldehydo-D-xylose diffusion extracellular to periplasm (XYL_Dtex)
   aldehydo-D-xylose [extracellular space] <-> aldehydo-D-xylose [periplasm]

1140. D-xylose transport via ABC system, periplasmatic (XYLabcpp)
   ATP [cytosol] + H2O [cytosol] + aldehydo-D-xylose [periplasm] -> ADP [cytosol] + H+ [cytosol] + phosphate [cytosol] + aldehydo-D-xylose [cytosol]

1141. D-Xylose Reversible Transport, periplasmatic (XYLtpp)
   aldehydo-D-xylose [periplasm] <-> aldehydo-D-xylose [cytosol]

1142. Zinc diffusion extracellular to periplasm (ZN2tex)
   Zinc [extracellular space] <-> Zinc [periplasm]

1143. zinc transport via ABC system, periplasmatic (ZNabcpp), EC 3.6.3.5
   ATP [cytosol] + H2O [cytosol] + Zinc [periplasm] -> ADP [cytosol] + H+ [cytosol] + phosphate [cytosol] + Zinc [cytosol]